Pathway: Biosynthesis of various plant secondary metabolites - Staphylococcus aureus subsp. aureus N315 (MRSA/VSSA)
KEGG pathway sau00999
Organism: Staphylococcus aureus subsp. aureus N315 (MRSA/VSSA) (Prokaryotes > Bacteria > Bacilli > Staphylococcus)
Projected from a reference pathway through KEGG orthologs, so not all of it need apply to this organism.
Class: Metabolism > Biosynthesis of other secondary metabolites

Reactions:
L-Methionine => S-Adenosyl-L-methionine. Orthophosphate + Diphosphate + S-Adenosyl-L-methionine <=> ATP + L-Methionine + H2O (R00177, EC 2.5.1.6). Catalysed by S-adenosylmethionine synthetase: metK (SA1608).
3-Dehydroshikimate => 3,5-Dehydroshikimate. 3-Dehydroshikimate + NADP+ <=> 3,5-Dehydroshikimate + NADPH + H+ (R12885, EC 1.1.1.25). Catalysed by shikimate dehydrogenase: aroE (SA1424).
